One subsystem of EMBL GEMs Gracilibacillus timonensis Marseille P2481, a genome-scale metabolic model of Gracilibacillus timonensis Marseille P2481: 3 reactions and 2 genes.
The model file names no subsystems; reactions are grouped by the subsystem or pathway that their identifiers have in BiGG, VMH, KEGG or MetaCyc, so a group may be only a fragment of its pathway.

1. Dehydrogluconokinase, EC 2.7.1.13
   ATP + 2 H+ + 2-Dehydro-D-gluconate → ADP + 6-Phospho-2-dehydro-D-gluconate  (cytosol)
   Genes: WP_066189032.1

2. Phosphogluconate 2 dehydrogenase, EC 1.1.1.43
   Nicotinamide adenine dinucleotide phosphate - reduced + 6-Phospho-2-dehydro-D-gluconate ⇌ 6-Phospho-D-gluconate + 2 H+ + Nicotinamide adenine dinucleotide phosphate  (cytosol)
   Genes: WP_066192658.1

3. GADktpp, EC 1.1.99.3
   Flavin adenine dinucleotide oxidized [cytosol] + D-Gluconate [periplasm] ⇌ Flavin adenine dinucleotide reduced [cytosol] + 2-Dehydro-D-gluconate [periplasm]

Subsystem: Glycolysis